glycogen biosynthesis III (from alpha-maltose 1-phosphate) in an organism or community that the file does not name
Subsystem of GCA_014131695.1 (dienerlab/2026_strain_course), a genome-scale metabolic model of an organism or community that the file does not name. It holds 10 reactions and 5 genes.

reaction | equation | compartment | EC | gene rule | PMID
alpha-D-Glucose 1-phosphate 1,6-phosphomutase | Glucose-1-phosphate <-> D-glucose-6-phosphate | cytosol | 5.4.2.2 | CP036346_1_2139 | -
D-Ribose 1,5-phosphomutase | Ribose 1-phosphate <-> ribose-5-phosphate | cytosol | 5.4.2.2 | CP036346_1_1524 or CP036346_1_2139 | -
Maltose alpha-D-glucosylmutase | Maltose <-> TRHL | cytosol | 5.4.99.16 | CP036346_1_2895 or CP036346_1_684 | -
Maltose alpha-D-glucosylmutase | alpha-Maltose <-> TRHL | cytosol | 5.4.99.16 | CP036346_1_2895 or CP036346_1_684 | -
Maltose alpha-D-glucosylmutase | beta-Maltose <-> TRHL | cytosol | 5.4.99.16 | CP036346_1_2895 or CP036346_1_684 | -
alpha-D-Hexose 1-phosphate 1,6-phosphomutase | alpha-D-Hexose 1-phosphate <-> alpha-D-Hexose 6-phosphate | cytosol | 5.4.2.2 | CP036346_1_2139 | -
1,4-alpha-glucan branching enzyme (glycogen -> bglycogen) | branching glycogen -> Glycogen | cytosol | 2.4.1.18 | CP036346_1_2135 | -
1,4-alpha-glucan branching enzyme | Amylose <-> Glycogen | cytosol | 2.4.1.18 | CP036346_1_2135 | -
alpha-D-glucose 1,6-phosphomutase | Glucose-1-phosphate <-> beta-D-Glucose 6-phosphate | cytosol | 5.4.2.2 | CP036346_1_2139 | -
D-Ribose 1,5-phosphomutase | Ribose 1-phosphate <-> alpha-D-Ribose 5-phosphate | cytosol | 5.4.2.2 | CP036346_1_1524 or CP036346_1_2139 | -